One subsystem of tarmodssss (hongzhonglu/AlphaGEM), a genome-scale metabolic model of Saccharomyces cerevisiae S288C: 24 reactions and 25 genes.

- beta-D-mannosyldiacetylchitobiosyldiphosphodolichol + GDP-alpha-D-mannose + H+ => alpha-D-mannosyl-beta-D-mannosyldiacetylchitobiosyldiphosphodolichol + GDP in the Golgi apparatus. alpha 1,2-mannosyltransferase (EC 2.4.1.-), encoded by O74546 or O42944 or O94565 or O60160. PMID 14752117, 21623372, 8631921, 9020857. KEGG R05002; MetaNetX MNXR109280. model.S(604,171) curated (PR #222)
- GDP-alpha-D-mannose + N,N'-diacetylchitobiosyldiphosphodolichol => beta-D-mannosyldiacetylchitobiosyldiphosphodolichol + GDP + H+ in the cytosol. beta-1,4 mannosyltransferase (EC 2.4.1.142), encoded by O13933. PMID 6368538. KEGG R04502; MetaNetX MNXR108930. model.S(601,205) curated (PR #222)
- CTP + dolichol + H+ => CDP + dolichyl phosphate in the cytosol. dolichol kinase (EC 2.7.1.108), encoded by Q9Y7T6. KEGG R01018; MetaNetX MNXR106791. model.S(601,317) curated (PR #222)
- dolichyl phosphate [cytosol] + GDP-alpha-D-mannose [cytosol] => dolichyl D-mannosyl phosphate [er] + GDP [cytosol] + H+ [cytosol]. dolichyl-phosphate D-mannosyltransferase (EC 2.4.1.83), encoded by O14466. KEGG R01009; MetaNetX MNXR106788. model.S(601,318) curated (PR #222)
- dolichyl D-mannosyl phosphate => dolichyl phosphate + mannan in the er. dolichyl-phosphate-mannose--protein mannosyltransferase (EC 2.4.1.109), encoded by (Q9C100 and O13898) or O13898 or O42933 or Q9C100. MetaNetX MNXR136057. model.S(602,319) curated (PR #222)
- dolichyl phosphate + UDP-N-acetyl-alpha-D-glucosamine <=> N-Acetyl-D-glucosaminyldiphosphodolichol + UMP in the er. UDP-N-acetyl-D-glucosamine:dolichyl-phosphate N-acetyl-D-glucosamine phosphotransferase (EC 2.7.8.15), encoded by P42881. KEGG R01007; MetaNetX MNXR106786. added after new annotation (PR #142)
- UDP-N-acetyl-alpha-D-glucosamine + N-Acetyl-D-glucosaminyldiphosphodolichol <=> H+ + UDP + N,N'-Chitobiosyldiphosphodolichol in the er. UDP-N-acetylglucosamine transferase subunit ALG14 (Asparagine-linked glycosylation protein 14) (EC 2.4.1.141), encoded by O14199 and O14190. KEGG R05970; MetaNetX MNXR100208. added after new annotation (PR #142)
- H+ + Dolichyl beta-D-glucosyl phosphate + G10599 <=> dolichyl phosphate + G00008 in the er. dolichyl beta-D-glucosyl phosphate:D-Glc-alpha-(1->3)-D-Glc-alpha-(1->3)-D-Man-alpha-(1->2)-D-Man-alpha-(1->2)-D-Man-alpha-(1->3)-[D-Man-alpha-(1->2)-D-Man-alpha-(1->3)-[D-Man-alpha-(1->2)-D-Man-alpha-(1->6)]-D-Man-alpha-(1->6)]-D-Man-beta-(1->4)-D-GlcNAc-beta-(1->4)-D-GlcNAc-diphosphodolichol alpha-1,2-glucosyltransferase (EC 2.4.1.256), encoded by Q10254. KEGG R06264; MetaNetX MNXR110098. added after new annotation (PR #142) | model.S(602,3618) curated (PR #222)
- dolichyl D-mannosyl phosphate + G10595 <=> dolichyl phosphate + G10596 in the er. Alpha-1,2-mannosyltransferase ALG9 (EC 2.4.1.259) (EC 2.4.1.261) (Asparagine-linked glycosylation protein 9) (Dol-P-Man:Man(6)GlcNAc(2)-PP-Dol alpha-1,2-mannosyltransferase) (Dol-P-Man:Man(8)GlcNAc(2)-PP-Dol alpha-1,2-mannosyltransferase), encoded by Q9P7Q9. KEGG R06259; MetaNetX MNXR110093. added after new annotation (PR #142) | model.S(602,3674) curated (PR #222)
- dolichyl D-mannosyl phosphate + G10597 <=> dolichyl phosphate + G00007 in the er. Alpha-1,2-mannosyltransferase ALG9 (EC 2.4.1.259) (EC 2.4.1.261) (Asparagine-linked glycosylation protein 9) (Dol-P-Man:Man(6)GlcNAc(2)-PP-Dol alpha-1,2-mannosyltransferase) (Dol-P-Man:Man(8)GlcNAc(2)-PP-Dol alpha-1,2-mannosyltransferase), encoded by Q9P7Q9. KEGG R06261; MetaNetX MNXR110095. added after new annotation (PR #142)
- dolichyl D-mannosyl phosphate + G10596 <=> dolichyl phosphate + G10597 in the er. Dol-P-Man:Man(7)GlcNAc(2)-PP-Dol alpha-1,6-mannosyltransferase (EC 2.4.1.260) (Asparagine-linked glycosylation protein 12) (Dolichyl-P-Man:Man(7)GlcNAc(2)-PP-dolichyl-alpha-1,6-mannosyltransferase) (Extracellular mutant protein 39) (Mannosyltransferase ALG12), encoded by Q9USD4. KEGG R06260; MetaNetX MNXR110094. added after new annotation (PR #142)
- H+ + Dolichyl beta-D-glucosyl phosphate + G00007 <=> dolichyl phosphate + G10598 in the er. dolichyl beta-D-glucosyl phosphate:D-Man-alpha-(1->2)-D-Man-alpha-(1->2)-D-Man-alpha-(1->3)-[D-Man-alpha-(1->2)-D-Man-alpha-(1->3)-[D-Man-alpha-(1->2)-D-Man-alpha-(1->6)]-D-Man-alpha-(1->6)]-D-Man-beta-(1->4)-D-GlcNAc-beta-(1->4)-D-GlcNAc-diphosphodolichol alpha-1,3-glucosyltransferase (EC 2.4.1.267), encoded by O43053. KEGG R06262; MetaNetX MNXR110096. added after new annotation (PR #142) | model.S(602,3681) curated (PR #222)
- H+ + Dolichyl beta-D-glucosyl phosphate + G10598 <=> dolichyl phosphate + G10599 in the er. dolichyl beta-D-glucosyl phosphate:D-Glc-alpha-(1->3)-D-Man-alpha-(1->2)-D-Man-alpha-(1->2)-D-Man-alpha-(1->3)-[D-Man-alpha-(1->2)-D-Man-alpha-(1->3)-[D-Man-alpha-(1->2)-D-Man-alpha-(1->6)]-D-Man-alpha-(1->6)]-D-Man-beta-(1->4)-D-GlcNAc-beta-(1->4)-D-GlcNAc-diphosphodolichol alpha-1,3-glucosyltransferase (EC 2.4.1.265), encoded by Q10479. KEGG R06263; MetaNetX MNXR110097. added after new annotation (PR #142) | model.S(602,3682) curated (PR #222)
- dolichyl phosphate + UDP-D-glucose <=> 2 H+ + UDP + Dolichyl beta-D-glucosyl phosphate in the er. UDPglucose:dolichyl-phosphate beta-D-glucosyltransferase (EC 2.4.1.117), encoded by O60061. KEGG R01005; MetaNetX MNXR143462. added after new annotation (PR #142) | MetaNetX ID curated (PR #220) | model.S(602,3689) curated (PR #222)
- Protein asparagine + G00008 <=> H+ + Dolichyl diphosphate + G00009 in the er. Dolichyl-diphosphooligosaccharide--protein glycosyltransferase subunit STT3 (Oligosaccharyl transferase subunit STT3) (EC 2.4.99.18), encoded by O94335. KEGG R05976; MetaNetX MNXR109968. added after new annotation (PR #142)
- H2O + G00009 <=> G00171 + D-glucose in the er. Mannosyl-oligosaccharide glucosidase (EC 3.2.1.106) (Processing A-glucosidase I) (Glucosidase I), encoded by O14255. KEGG R05979; MetaNetX MNXR109970. added after new annotation (PR #142)
- H2O + G00171 <=> D-glucose + G00010 in the er. Glucosidase 2 subunit alpha (EC 3.2.1.84) (Alpha-glucosidase II subunit alpha) (Glucosidase II subunit alpha) (Reversal of TOR2 lethality protein 2), encoded by Q9US55. KEGG R05980; MetaNetX MNXR109971. added after new annotation (PR #142)
- H2O + G00010 <=> D-glucose + G00011 in the er. Glucosidase 2 subunit alpha (EC 3.2.1.84) (Alpha-glucosidase II subunit alpha) (Glucosidase II subunit alpha) (Reversal of TOR2 lethality protein 2), encoded by Q9US55. KEGG R05981; MetaNetX MNXR109972. added after new annotation (PR #142)
- 4 H2O + G00011 <=> G00012 + 4 D-mannose in the er. Endoplasmic reticulum mannosyl-oligosaccharide 1,2-alpha-mannosidase (EC 3.2.1.113) (ER alpha-1,2-mannosidase) (Man(9)-alpha-mannosidase) (EC 3.2.1.-), encoded by Q9P7C3. KEGG R05982; MetaNetX MNXR109973. added after new annotation (PR #142)
- H2O + G00011 <=> G10694 + D-mannose in the er. alpha 1,2-mannosyloligosaccharide alpha-D-mannohydrolase (EC 3.2.1.113, 3.2.1.-), encoded by Q9P7C3. KEGG R06722; MetaNetX MNXR110483. added after new annotation (PR #142)
- GDP-alpha-D-mannose + G00003 <=> H+ + GDP + G00004 in the er. Alpha-1,3/1,6-mannosyltransferase ALG2 (EC 2.4.1.132) (EC 2.4.1.257) (Asparagine-linked glycosylation protein 2) (GDP-Man:Man(1)GlcNAc(2)-PP-Dol alpha-1,3-mannosyltransferase) (GDP-Man:Man(1)GlcNAc(2)-PP-dolichol mannosyltransferase) (GDP-Man:Man(2)GlcNAc(2)-PP-Dol alpha-1,6-mannosyltransferase), encoded by Q96WW6. KEGG R05973; MetaNetX MNXR109280. added after new annotation (PR #142)
- GDP-alpha-D-mannose + G00004 <=> H+ + GDP + G00005 in the er. GDP-D-mannose:D-Man-alpha-(1->3)-D-Man-beta-(1->4)-D-GlcNAc-beta-(1->4)-D-GlcNAc-diphosphodolichol alpha-6-mannosyltransferase (EC 2.4.1.132, 2.4.1.257), encoded by Q96WW6. KEGG R06238; MetaNetX MNXR110084. added after new annotation (PR #142)
- 2 GDP-alpha-D-mannose + G00005 <=> 2 H+ + 2 GDP + G10526 in the er. GDP-mannose:glycolipid 1,2-alpha-D-mannosyltransferase (EC 2.4.1.131), encoded by O74878. KEGG R06127; MetaNetX MNXR110030. added after new annotation (PR #142)
- 2 GDP-alpha-D-mannose + G10526 <=> 2 H+ + 2 GDP + G00006 in the er. GDP-mannose:glycolipid 1,2-alpha-D-mannosyltransferase (EC 2.4.1.131), encoded by O74878. KEGG R06128; MetaNetX MNXR110031. added after new annotation (PR #142)

Genes: O74546, O42944, O94565, O60160, O13933, Q9Y7T6, O14466, Q9C100, O13898, O42933, O14199, O14190, Q9US55, P42881, O94335, O14255, Q96WW6, Q10254, Q9P7C3, O74878, Q9P7Q9, Q9USD4, O43053, Q10479, O60061

Subsystem: N-glycan biosynthesis